Path2Models BMID000000140842: Synthesis and degradation of ketone bodies
Organism: Haemophilus influenzae (strain ATCC 51907 / DSM 11121 / KW20 / Rd)
1 reaction and 1 gene.
The model assigns no subsystems; reactions are grouped by the KEGG pathway of their KEGG reaction, so a group may be only a fragment of its pathway. Arrows are two-way because the pipeline did not curate directions.

1. Acetyl-CoA:acetyl-CoA C-acetyltransferase (MNXR341_i), EC 2.3.1.16, 2.3.1.9
   CoA + acetoacetyl-CoA(4-) ⇌ 2 acetyl-CoA(4-)  (intracellular)
   Genes: HI0771